One subsystem of iNX1344_original (zoey-rw/soil_microbe_GEMs), a genome-scale metabolic model of an organism or community that the file does not name: 21 reactions and 13 genes.

1. Rnxatu0804
   M02922 -> M00596  (cytosol)
   Genes: Atu2019

2. Rnxatu0807
   M00100 + M00845 -> M00001 + M00142 + M00140  (cytosol)
   Genes: Atu3483 or Atu2823

3. ACPpds
   M00001 + M00226 -> M00079 + M00968 + M02133  (cytosol)
   Genes: Atu1208 Closed in the default model.

4. PPCDC
   M00079 + M02316 -> M00011 + M00968  (cytosol)
   Genes: Atu0316 Closed in the default model.

5. Rnxatu0803
   M00079 + M00005 + M00798 -> M00006 + M02221  (cytosol)
   Genes: Atu2019 Closed in the default model.

6. Rnxatu0806
   M00079 + M00005 + M00845 -> M00006 + M00489  (cytosol)
   Genes: Atu2019

7. PANTS
   M00002 + M00098 + M00489 -> M00079 + M00020 + M00013 + M00152  (cytosol)
   Genes: Atu3482 Closed in the default model.

8. Rnxatu0818
   M00013 + M00780 -> M00002 + M00968  (cytosol)
   Genes: Atu1681 or Atu4797

9. PNTK
   M00002 + M00766 -> M00079 + M00008 + M02058  (cytosol)
   Genes: Atu0037 Closed in the default model.

10. Rnxatu0813
   M00079 + M00020 + M00008 -> M00002 + M00209  (cytosol)
   Genes: Atu0004 or Atu1926

11. PNTK
   M00002 + M00152 -> M00079 + M00008 + M02058  (cytosol)
   Genes: Atu0037 Closed in the default model.

12. Rnxatu0815
   M00079 + M00008 + M00936 -> M00002 + M00094  (cytosol)
   Genes: Atu0037

13. Rnxatu0802
   M00002 + M00098 + M00489 -> M00020 + M00013 + M00766  (cytosol)
   Genes: Atu3482 Closed in the default model.

14. Rnxatu0805
   M00002 + M00096 + M02058 -> M00020 + M00013 + M02316  (cytosol)
   Genes: Atu0316 Closed in the default model.

15. Rnxatu0816
   M00079 + M00008 + M02316 -> M00002 + M02234  (cytosol)
   Genes: Atu0037

16. Rnxatu0810
   M00002 + M00780 -> M00079 + M00008 + M00010  (cytosol)
   Genes: Atu0004 Closed in the default model.

17. Rnxatu0817
   M00010 + M02133 -> M00226 + M00055  (cytosol)
   Genes: Atu1033 or Atu0803 Closed in the default model.

18. PNCDC
   M00079 + M02234 -> M00011 + M00742  (cytosol)
   Genes: Atu0037 Closed in the default model.

19. PTHK
   M00002 + M00742 -> M00079 + M00008 + M00968  (cytosol)
   Genes: Atu0037 Closed in the default model.

20. Rnxatu0814
   M00096 + M00062 + M02058 -> 2 M00079 + M00013 + M02316 + M00056  (cytosol)
   Genes: Atu0316 Closed in the default model.

21. Rnxatu0808
   M02266 -> M00798  (cytosol)
   Genes: Atu2019

Genes: Atu0037, Atu0316, Atu3482, Atu2019, Atu3483, Atu2823, Atu1208, Atu0004, Atu1926, Atu1033, Atu0803, Atu1681, Atu4797

Subsystem: Pantothenate and CoA biosynthesis